# De Novo Triacylglycerol Biosynthesis TG(20:5(5Z,8Z,11Z,14Z,17Z)/20:2(11Z,14Z)/22:6(4Z,7Z,10Z,13Z,16Z,19Z)) (SMP0141635)

Organism: Mus musculus
Category: Metabolite Pathway / Metabolic

## Summary
A triglyceride (TG, triacylglycerol, TAG, or triacylglyceride) is an ester derived from glycerol and three fatty acids. Triglycerides are the main constituents of body fat in humans and other animals, as well as vegetable fat. They are also present in the blood to enable the bidirectional transference of adipose fat and blood glucose from the liver, and are a major component of human skin oils. (Wikipedia) De novo biosynthesis of triglycerides is also known as the phosphatidic acid pathway, and it is mainly associated with the liver and adipose tissue. All membrane-localized enzymes are coloured dark green in the image. First, dihydroxyacetone phosphate (or glycerone phosphate) from glycolysis is used by the cytosolic enzyme glycerol-3-phosphate dehydrogenase [NAD(+)] to synthesize sn-glycerol 3-phosphate. Second, the mitochondrial outer membrane enzyme glycerol-3-phosphate acyltransferase esterifies an acyl-group to the sn-1 position of sn-glycerol 3-phosphate to form 1-acyl-sn-glycerol 3-phosphate (lysophosphatidic acid or LPA). The next three steps are localized to the endoplasmic reticulum membrane. The enzyme 1-acyl-sn-glycerol-3-phosphate acyltransferase converts LPA into phosphatidic acid (1,2-diacyl-sn-glycerol 3-phosphate) by esterifying an acyl-group to the sn-2 position of the glycerol backbone. Next, magnesium-dependent phosphatidate phosphatase catalyzes the conversion of phosphatidic acid into diacylglycerol. Last, the enzyme diacylglycerol O-acyltransferase synthesizes triacylglycerol from diacylglycerol and a fatty acyl-CoA.

## Proteins
Glycerol-3-phosphate dehydrogenase [NAD(+)], cytoplasmic (Gpd1, P13707); Glycerol-3-phosphate dehydrogenase [NAD(+)], cytoplasmic (Gpd1, Q5DTS5); Glycerol-3-phosphate acyltransferase; 1-acyl-sn-glycerol-3-phosphate acyltransferase

## Genes in the diagram
Gpam, Agpat1, Lpin1, Dgat1

## Metabolites
Coenzyme A; DG(20:5(5Z,8Z,11Z,14Z,17Z)/20:2(11Z,14Z)/0:0); Dihydroxyacetone phosphate; Docosahexaenoyl-CoA; Eicosadienoyl-CoA; Eicosapentaenoyl-CoA; Glycerol 3-phosphate; Hydrogen Ion; LysoPA(20:5(5Z,8Z,11Z,14Z,17Z)/0:0); NAD; NADH; PA(20:5(5Z,8Z,11Z,14Z,17Z)/20:2(11Z,14Z)); Phosphate; TG(20:5(5Z,8Z,11Z,14Z,17Z)/20:2(11Z,14Z)/22:6(4Z,7Z,10Z,13Z,16Z,19Z)); Water

## Reactions among these elements
1. Dihydroxyacetone phosphate + NADH => Glycerol 3-phosphate + NAD; enzyme: Glycerol-3-phosphate dehydrogenase [NAD(+)], cytoplasmic (Gpd1)
2. Eicosapentaenoyl-CoA + Glycerol 3-phosphate => Coenzyme A + LysoPA(20:5(5Z,8Z,11Z,14Z,17Z)/0:0); enzyme: Glycerol-3-phosphate acyltransferase (Gpam)
3. LysoPA(20:5(5Z,8Z,11Z,14Z,17Z)/0:0) + Eicosadienoyl-CoA => Coenzyme A + PA(20:5(5Z,8Z,11Z,14Z,17Z)/20:2(11Z,14Z)); enzyme: 1-Acyl-sn-glycerol-3-phosphate acyltransferase
4. PA(20:5(5Z,8Z,11Z,14Z,17Z)/20:2(11Z,14Z)) + Water => DG(20:5(5Z,8Z,11Z,14Z,17Z)/20:2(11Z,14Z)/0:0) + Phosphate; enzyme: Phosphatidate phosphatase
5. DG(20:5(5Z,8Z,11Z,14Z,17Z)/20:2(11Z,14Z)/0:0) + Docosahexaenoyl-CoA => TG(20:5(5Z,8Z,11Z,14Z,17Z)/20:2(11Z,14Z)/22:6(4Z,7Z,10Z,13Z,16Z,19Z)) + Coenzyme A; enzyme: Diacylglycerol O-acyltransferase

## References
PMID 3027100, PMID 3755721, PMID 3015943, PMID 1721057, PMID 16682971, PMID 16141072, PMID 9299423, PMID 14656967, PMID 15367102, PMID 11792863, PMID 11138012